AGORA2 Streptococcus sanguinis SK408: Inositol phosphate metabolism
Organism: Streptococcus sanguinis SK408
7 reactions and 8 genes.

1. D-2,3-Dikety 4-deoxy-epi-inisitol dehydratase, EC 3.7.1.22
   D-2,3-Diketo 4-deoxy-epi-inositol + H2O => 5-Deoxy glucuronic acid + H+  (cytosol)
   Genes: HMPREF9391_RS04950

2. ATP:1D-Myo-Inositol-1, 3, 4, 6-Tetrakisphosphate 5-Phosphotransferase, EC 2.7.1.140
   ATP + myo-inositol 1,3,4,6-tetrakisphosphate(8-) => ADP + H+ + myo-inositol 1,3,4,5,6-pentakisphosphate(10-)  (cytosol)
   Genes: WP_002916959.1 or HMPREF9391_RS10860

3. myo-Inositol-hexakisphosphate 6-phosphohydrolase
   H2O + myo-inositol hexakisphosphate(12-) <=> myo-inositol 1,3,4,5,6-pentakisphosphate(10-) + phosphate  (cytosol)
   Genes: HMPREF9391_RS06820 or HMPREF9391_RS05150 or DQM63_RS02580

4. Myo-Inositol 1-Phosphatase, EC 3.1.3.25
   H2O + 1D-myo-inositol 1-phosphate(2-) => myo-inositol + phosphate  (cytosol)
   Genes: HMPREF9391_RS07070

5. Myo-Inositol 3-Phosphatase, EC 3.1.3.25
   H2O + 1D-myo-inositol 3-phosphate(2-) => myo-inositol + phosphate  (cytosol)
   Genes: HMPREF9391_RS07070

6. Myo-Inositol 4-Phosphatase, EC 3.1.3.25
   H2O + 1D-myo-inositol 4-phosphate(2-) => myo-inositol + phosphate  (cytosol)
   Genes: HMPREF9391_RS07070

7. ATP:1-phosphatidyl-1D-myo-inositol-4-phosphate 5-phosphotransferase
   ATP + 1-phosphatidyl-1D-myo-inositol 4-phosphate(3-) <=> ADP + H+ + phosphatidylinositol 4,5-bisphosphate  (cytosol)
   Genes: WP_002917026.1

Genes: HMPREF9391_RS04950, WP_002916959.1, HMPREF9391_RS10860, HMPREF9391_RS07070, HMPREF9391_RS06820, HMPREF9391_RS05150, DQM63_RS02580, WP_002917026.1